BiGGr 562_52661: Oxidative Phosphorylation
Organism: Escherichia coli (genome 562.52661)
52 reactions and 105 genes.
The model file names no subsystems; reactions are grouped by the subsystem or pathway that their identifiers have in BiGG, VMH, KEGG or MetaCyc, so a group may be only a fragment of its pathway.

1. glycerol-3-phosphate dehydrogenase (ubiquinone-8) (G3PD5)
   sn-glycerol 3-phosphate(2-) + ubiquinone-8 → glycerone phosphate(2-) + ubiquinol-8  (cytosol)
   Genes: (MCKCALFO_00315 and MCKCALFO_00316 and MCKCALFO_00317) or MCKCALFO_03945

2. gamma-butyrobetainyl-CoA: carnitine CoA transferase (CRNBTCT), EC 2.8.3.21
   gamma-butyrobetainyl-CoA(3-) + (R)-carnitine ⇌ (R)-carnitinyl-CoA(3-) + 4-(trimethylammonio)butanoate  (cytosol)
   Genes: MCKCALFO_02802

3. crotonobetainyl-CoA: carnitine CoA transferase (CRNCBCT), EC 2.8.3.21
   (R)-carnitine + (E)-4-(trimethylammonio)but-2-enoyl-CoA(3-) ⇌ (R)-carnitinyl-CoA(3-) + (E)-4-(trimethylammonio)but-2-enoate  (cytosol)
   Genes: MCKCALFO_02802

4. Carnityl-CoA dehydratse (CRNCDH), EC 4.2.1.149
   (R)-carnitinyl-CoA(3-) ⇌ (E)-4-(trimethylammonio)but-2-enoyl-CoA(3-) + H2O  (cytosol)
   Genes: MCKCALFO_02804

5. carnitine-CoA racemase (CRNCAR), EC 5.1.1
   (R)-carnitinyl-CoA(3-) ⇌ (S)-carnitinyl-CoA(3-)  (cytosol)
   Genes: MCKCALFO_02804

6. Crotonobetaine-CoA Ligase (CTBTCAL2)
   ATP(4-) + coenzyme A(4-) + (E)-4-(trimethylammonio)but-2-enoate → ADP(3-) + (E)-4-(trimethylammonio)but-2-enoyl-CoA(3-) + phosphate  (cytosol)
   Genes: MCKCALFO_02803

7. ATP synthase (four protons for one ATP) (periplasm) (ATPS4rpp), EC 3.6.3.14
   ADP(3-) [cytosol] + 4 hydron [periplasm] + phosphate [cytosol] ⇌ ATP(4-) [cytosol] + H2O [cytosol] + 3 hydron [cytosol]
   Genes: (MCKCALFO_03614 and (MCKCALFO_03622 and MCKCALFO_03620 and MCKCALFO_03618 and MCKCALFO_03619 and MCKCALFO_03621) and (MCKCALFO_03615 and MCKCALFO_03617 and MCKCALFO_03616)) or ((MCKCALFO_03622 and MCKCALFO_03620 and MCKCALFO_03618 and MCKCALFO_03619 and MCKCALFO_03621) and (MCKCALFO_03615 and MCKCALFO_03617 and MCKCALFO_03616))

8. polyphosphate kinase (PPK2)
   ATP(4-) + diphosphate(3-) → ADP(3-) + triphosphate(4-)  (cytosol)
   Genes: MCKCALFO_00089

9. polyphosphate kinase (PPK)
   ATP(4-) + phosphate → ADP(3-) + diphosphate(3-)  (cytosol)
   Genes: MCKCALFO_00089

10. D-Carnitine-CoA Ligase (CRNDCAL2)
   ATP(4-) + coenzyme A(4-) + (S)-carnitine → ADP(3-) + (S)-carnitinyl-CoA(3-) + phosphate  (cytosol)
   Genes: MCKCALFO_02803

11. Carnitine-CoA Ligase (CRNCAL2)
   ATP(4-) + coenzyme A(4-) + (R)-carnitine → ADP(3-) + (R)-carnitinyl-CoA(3-) + phosphate  (cytosol)
   Genes: MCKCALFO_02801

12. NADH dehydrogenase (demethylmenaquinone-8 & 0 protons) (NADH9)
   2-demethylmenaquinone-8 + hydron + NADH(2-) → 2-demethylmenaquinol-8 + NAD(1-)  (cytosol)
   Genes: MCKCALFO_01622 or MCKCALFO_01719 or MCKCALFO_02794 or MCKCALFO_03640

13. Trimethylamine N-oxide reductase (demethylmenaquinol 8) (TMAOR2)
   2-demethylmenaquinol-8 + hydron + trimethylamine N-oxide → 2-demethylmenaquinone-8 + H2O + trimethylammonium  (cytosol)
   Genes: MCKCALFO_01908 and MCKCALFO_01907 and MCKCALFO_01909

14. glycerol-3-phosphate dehydrogenase (demethylmenaquinone-8) (G3PD7), EC 1.1.99.5
   2-demethylmenaquinone-8 + sn-glycerol 3-phosphate(2-) → 2-demethylmenaquinol-8 + glycerone phosphate(2-)  (cytosol)
   Genes: MCKCALFO_00315 and MCKCALFO_00316 and MCKCALFO_00317

15. Dimethyl sulfoxide reductase (Demethylmenaquinol 8) (DMSOR2)
   2-demethylmenaquinol-8 + dimethyl sulfoxide → 2-demethylmenaquinone-8 + dimethyl sulfide + H2O  (cytosol)
   Genes: MCKCALFO_01908 and MCKCALFO_01907 and MCKCALFO_01909

16. NADPH Quinone Reductase (2-Demethylmenaquinone-8) (NADPHQR4)
   2-demethylmenaquinone-8 + hydron + NADPH(4-) → 2-demethylmenaquinol-8 + NADP(3-)  (cytosol)
   Genes: MCKCALFO_04332

17. Trimethylamine N-oxide reductase (demethylmenaquinol 8) (periplasm) (TMAOR2pp)
   2-demethylmenaquinol-8 [cytosol] + hydron [periplasm] + trimethylamine N-oxide [periplasm] → 2-demethylmenaquinone-8 [cytosol] + H2O [periplasm] + trimethylammonium [periplasm]
   Genes: (MCKCALFO_01725 and MCKCALFO_01726) or (MCKCALFO_00838 and MCKCALFO_00837)

18. Hydrogenase (Demethylmenaquinone-8: 2 protons) (periplasm) (HYD3pp), EC 1.18.99.1
   2-demethylmenaquinone-8 [cytosol] + dihydrogen [cytosol] + 2 hydron [cytosol] → 2-demethylmenaquinol-8 [cytosol] + 2 hydron [periplasm]
   Genes: (MCKCALFO_01741 and MCKCALFO_01740 and MCKCALFO_01742) or (MCKCALFO_04369 and MCKCALFO_04366 and MCKCALFO_04367 and MCKCALFO_04368)

19. Dimethyl sulfoxide reductase (Demethylmenaquinol 8) (periplasm) (DMSOR2pp)
   2-demethylmenaquinol-8 [cytosol] + dimethyl sulfoxide [periplasm] → 2-demethylmenaquinone-8 [cytosol] + dimethyl sulfide [periplasm] + H2O [periplasm]
   Genes: MCKCALFO_00838 and MCKCALFO_00837

20. NADH dehydrogenase (demethylmenaquinone-8 & 3 protons) (periplasm) (NADH18pp), EC 1.6.5.3
   2-demethylmenaquinone-8 [cytosol] + 4 hydron [cytosol] + NADH(2-) [cytosol] → 2-demethylmenaquinol-8 [cytosol] + 3 hydron [periplasm] + NAD(1-) [cytosol]
   Genes: MCKCALFO_00281 and MCKCALFO_00283 and MCKCALFO_00276 and MCKCALFO_00278 and MCKCALFO_00282 and MCKCALFO_00272 and MCKCALFO_00284 and MCKCALFO_00273 and MCKCALFO_00277 and MCKCALFO_00279 and MCKCALFO_00274 and MCKCALFO_00280 and MCKCALFO_00275

21. NAD(P) transhydrogenase (periplasm) (THD2pp), EC 1.6.1.1
   2 hydron [periplasm] + NADH(2-) [cytosol] + NADP(3-) [cytosol] → 2 hydron [cytosol] + NAD(1-) [cytosol] + NADPH(4-) [cytosol]
   Genes: MCKCALFO_01105 and MCKCALFO_01104

22. NADH dehydrogenase (menaquinone-8 & 0 protons) (NADH10)
   hydron + menaquinone-8 + NADH(2-) → menaquinol-8 + NAD(1-)  (cytosol)
   Genes: MCKCALFO_01622 or MCKCALFO_03640 or MCKCALFO_02794 or MCKCALFO_01719

23. Dimethyl sulfoxide reductase (Menaquinol 8) (DMSOR1)
   dimethyl sulfoxide + menaquinol-8 → dimethyl sulfide + H2O + menaquinone-8  (cytosol)
   Genes: (MCKCALFO_01120 and MCKCALFO_01119 and MCKCALFO_01121 and MCKCALFO_01123) or (MCKCALFO_01908 and MCKCALFO_01907 and MCKCALFO_01909)

24. glycerol-3-phosphate dehydrogenase (menaquinone-8) (G3PD6)
   sn-glycerol 3-phosphate(2-) + menaquinone-8 → glycerone phosphate(2-) + menaquinol-8  (cytosol)
   Genes: MCKCALFO_00315 and MCKCALFO_00316 and MCKCALFO_00317

25. Trimethylamine N-oxide reductase (menaquinol 8) (TMAOR1)
   hydron + menaquinol-8 + trimethylamine N-oxide → H2O + menaquinone-8 + trimethylammonium  (cytosol)
   Genes: (MCKCALFO_01908 and MCKCALFO_01907 and MCKCALFO_01909) or (MCKCALFO_01120 and MCKCALFO_01119 and MCKCALFO_01121 and MCKCALFO_01123)

26. Hydrogenase (menaquinone8: 2 protons) (periplasm) (HYD2pp)
   dihydrogen [cytosol] + 2 hydron [cytosol] + menaquinone-8 [cytosol] → 2 hydron [periplasm] + menaquinol-8 [cytosol]
   Genes: (MCKCALFO_01741 and MCKCALFO_01740 and MCKCALFO_01742) or (MCKCALFO_04369 and MCKCALFO_04366 and MCKCALFO_04367 and MCKCALFO_04368)

27. Trimethylamine N-oxide reductase (menaquinol 8) (periplasm) (TMAOR1pp)
   hydron [periplasm] + menaquinol-8 [cytosol] + trimethylamine N-oxide [periplasm] → H2O [periplasm] + menaquinone-8 [cytosol] + trimethylammonium [periplasm]
   Genes: (MCKCALFO_01725 and MCKCALFO_01726) or (MCKCALFO_00838 and MCKCALFO_00837)

28. L-Lactate dehydrogenase (menaquinone) (L_LACD3), EC 1.1.2.3
   (S)-lactate + menaquinone-8 → menaquinol-8 + pyruvate  (cytosol)
   Genes: (MCKCALFO_02515 and MCKCALFO_02513 and MCKCALFO_02514) or MCKCALFO_03753

29. Nitrate reductase (Menaquinol-8) (periplasm) (__Ecoli_panGEMs__NO3R2pp)
   2 hydron [cytosol] + menaquinol-8 [cytosol] + nitrate [cytosol] → H2O [cytosol] + 2 hydron [periplasm] + menaquinone-8 [cytosol] + nitrite [cytosol]
   Genes: (MCKCALFO_01187 and MCKCALFO_01186 and MCKCALFO_01188 and MCKCALFO_01189) or (MCKCALFO_01436 and MCKCALFO_01433 and MCKCALFO_01434 and MCKCALFO_01435)

30. NADPH Quinone Reductase (Menaquinone-8) (NADPHQR3)
   hydron + menaquinone-8 + NADPH(4-) → menaquinol-8 + NADP(3-)  (cytosol)
   Genes: MCKCALFO_04332

31. Dimethyl sulfoxide reductase (Menaquinol 8) (periplasm) (DMSOR1pp)
   dimethyl sulfoxide [periplasm] + menaquinol-8 [cytosol] → dimethyl sulfide [periplasm] + H2O [periplasm] + menaquinone-8 [cytosol]
   Genes: MCKCALFO_00838 and MCKCALFO_00837

32. NADH dehydrogenase (menaquinone-8 & 3 protons) (periplasm) (NADH17pp), EC 1.6.5.3
   4 hydron [cytosol] + menaquinone-8 [cytosol] + NADH(2-) [cytosol] → 3 hydron [periplasm] + menaquinol-8 [cytosol] + NAD(1-) [cytosol]
   Genes: MCKCALFO_00281 and MCKCALFO_00283 and MCKCALFO_00276 and MCKCALFO_00278 and MCKCALFO_00282 and MCKCALFO_00272 and MCKCALFO_00284 and MCKCALFO_00273 and MCKCALFO_00277 and MCKCALFO_00279 and MCKCALFO_00274 and MCKCALFO_00280 and MCKCALFO_00275

33. cytochrome oxidase bd (menaquinol-8: 2 protons) (periplasm) (CYTBD2pp)
   2 hydron [cytosol] + menaquinol-8 [cytosol] + 0.5 dioxygen [cytosol] → H2O [cytosol] + 2 hydron [periplasm] + menaquinone-8 [cytosol]
   Genes: MCKCALFO_01736 and MCKCALFO_01735

34. Formate Dehydrogenase (menaquinone-8) (periplasm) (FDH5pp)
   formate [periplasm] + 2 hydron [cytosol] + menaquinone-8 [cytosol] → CO2 [periplasm] + hydron [periplasm] + menaquinol-8 [cytosol]
   Genes: (MCKCALFO_01183 and MCKCALFO_01180 and MCKCALFO_01181) or (MCKCALFO_03443 and MCKCALFO_03441 and MCKCALFO_03444)

35. quinol monooxygenase (menaquinol 8) (QMO3)
   menaquinol-8 + 2 dioxygen → 2 hydron + menaquinone-8 + 2 superoxide  (cytosol)
   Genes: MCKCALFO_04331

36. Thioredoxin reductase (NADPH) (__Ecoli_panGEMs__TRDR)
   Oxidized thioredoxin + hydron + NADPH(4-) → Reduced thioredoxin + NADP(3-)  (cytosol)
   Genes: (MCKCALFO_01966 and MCKCALFO_03577) or (MCKCALFO_00010 and MCKCALFO_01966)

37. nitrite Reductase (NADH) (NTRIR2x), EC 1.7.1.15, 1.7.1.4
   5 hydron + 3 NADH(2-) + nitrite → 2 H2O + 3 NAD(1-) + ammonium  (cytosol)
   Genes: MCKCALFO_03998 and MCKCALFO_03999

38. NAD transhydrogenase (NADTRHD), EC 1.6.1.1, 1.6.1.2, 1.6.1.3
   NAD(1-) + NADPH(4-) → NADH(2-) + NADP(3-)  (cytosol)
   Genes: MCKCALFO_03376

39. NADH dehydrogenase (ubiquinone-8 ) (NADH5)
   hydron + NADH(2-) + ubiquinone-8 → NAD(1-) + ubiquinol-8  (cytosol)
   Genes: MCKCALFO_01622 or MCKCALFO_02794 or MCKCALFO_03640 or MCKCALFO_01719

40. NADH dehydrogenase (ubiquinone-8 & 3 protons) (periplasm) (NADH16pp), EC 1.6.5.3
   4 hydron [cytosol] + NADH(2-) [cytosol] + ubiquinone-8 [cytosol] → 3 hydron [periplasm] + NAD(1-) [cytosol] + ubiquinol-8 [cytosol]
   Genes: MCKCALFO_04594

41. cytochrome oxidase bd (ubiquinol-8: 2 protons) (periplasm) (CYTBDpp)
   2 hydron [cytosol] + 0.5 dioxygen [cytosol] + ubiquinol-8 [cytosol] → H2O [cytosol] + 2 hydron [periplasm] + ubiquinone-8 [cytosol]
   Genes: (MCKCALFO_01736 and MCKCALFO_01735) or (MCKCALFO_02120 and MCKCALFO_02121 and MCKCALFO_02119)

42. NADPH Quinone Reductase (Ubiquinone-8) (NADPHQR2)
   hydron + NADPH(4-) + ubiquinone-8 → NADP(3-) + ubiquinol-8  (cytosol)
   Genes: MCKCALFO_04332

43. Nitrate reductase (Ubiquinol-8) (periplasm) (__Ecoli_panGEMs__NO3R1pp)
   2 hydron [cytosol] + nitrate [cytosol] + ubiquinol-8 [cytosol] → H2O [cytosol] + 2 hydron [periplasm] + nitrite [cytosol] + ubiquinone-8 [cytosol]
   Genes: (MCKCALFO_01187 and MCKCALFO_01186 and MCKCALFO_01188 and MCKCALFO_01189) or (MCKCALFO_01436 and MCKCALFO_01433 and MCKCALFO_01434 and MCKCALFO_01435)

44. hydrogenase (ubiquinone-8: 2 protons) (periplasm) (HYD1pp)
   dihydrogen [cytosol] + 2 hydron [cytosol] + ubiquinone-8 [cytosol] → 2 hydron [periplasm] + ubiquinol-8 [cytosol]
   Genes: (MCKCALFO_01741 and MCKCALFO_01740 and MCKCALFO_01742) or (MCKCALFO_04369 and MCKCALFO_04366 and MCKCALFO_04367 and MCKCALFO_04368) or (MCKCALFO_04767 and MCKCALFO_04766 and MCKCALFO_04765 and MCKCALFO_04769 and MCKCALFO_04768 and MCKCALFO_04770)

45. cytochrome oxidase bo3 (ubiquinol-8: 4 protons) (periplasm) (CYTBO3_4pp)
   4 hydron [cytosol] + 0.5 dioxygen [cytosol] + ubiquinol-8 [cytosol] → H2O [cytosol] + 4 hydron [periplasm] + ubiquinone-8 [cytosol]
   Genes: MCKCALFO_02402 and MCKCALFO_02403 and MCKCALFO_02405 and MCKCALFO_02404

46. formate dehydrogenase (quinone-8) (periplasm) (FDH4pp)
   formate [periplasm] + 2 hydron [cytosol] + ubiquinone-8 [cytosol] → CO2 [periplasm] + hydron [periplasm] + ubiquinol-8 [cytosol]
   Genes: (MCKCALFO_03443 and MCKCALFO_03441 and MCKCALFO_03444) or (MCKCALFO_01183 and MCKCALFO_01180 and MCKCALFO_01181)

47. pyruvate oxidase (POX)
   H2O + pyruvate + ubiquinone-8 → acetate + CO2 + ubiquinol-8  (cytosol)
   Genes: MCKCALFO_01983

48. Glucose dehydrogenase (ubiquinone-8 as acceptor) (periplasm) (GLCDpp)
   D-glucopyranose [periplasm] + H2O [periplasm] + ubiquinone-8 [cytosol] → D-gluconate [periplasm] + hydron [periplasm] + ubiquinol-8 [cytosol]
   Genes: MCKCALFO_02710 or MCKCALFO_02017

49. L-Lactate dehydrogenase (ubiquinone) (L_LACD2), EC 1.1.2.3
   (S)-lactate + ubiquinone-8 → pyruvate + ubiquinol-8  (cytosol)
   Genes: (MCKCALFO_02513 and MCKCALFO_02515 and MCKCALFO_02514) or MCKCALFO_03753

50. D-lactate dehydrogenase (LDH_D2)
   (R)-lactate + ubiquinone-8 → pyruvate + ubiquinol-8  (cytosol)
   Genes: MCKCALFO_00483

51. quinol monooxygenase (Ubiquinol-8) (QMO2)
   2 dioxygen + ubiquinol-8 → 2 hydron + 2 superoxide + ubiquinone-8  (cytosol)
   Genes: MCKCALFO_04331

52. succinate dehydrogenase (irreversible) (SUCDi)
   ubiquinone-8 + succinate(2-) → fumarate(2-) + ubiquinol-8  (cytosol)
   Genes: MCKCALFO_02133 and MCKCALFO_02132 and MCKCALFO_02131 and MCKCALFO_02130

Genes: MCKCALFO_00315, MCKCALFO_00316, MCKCALFO_00317, MCKCALFO_03945, MCKCALFO_01983, MCKCALFO_01622, MCKCALFO_01719, MCKCALFO_02794, MCKCALFO_03640, MCKCALFO_01120, MCKCALFO_01119, MCKCALFO_01121, MCKCALFO_01123, MCKCALFO_01908, MCKCALFO_01907, MCKCALFO_01909, MCKCALFO_02802, MCKCALFO_02804, MCKCALFO_01966, MCKCALFO_03577, MCKCALFO_00010, MCKCALFO_03376, MCKCALFO_03998, MCKCALFO_03999, MCKCALFO_01187, MCKCALFO_01186, MCKCALFO_01188, MCKCALFO_01189, MCKCALFO_01436, MCKCALFO_01433, MCKCALFO_01434, MCKCALFO_01435, MCKCALFO_01105, MCKCALFO_01104, MCKCALFO_01725, MCKCALFO_01726, MCKCALFO_00838, MCKCALFO_00837, MCKCALFO_03614, MCKCALFO_03622, MCKCALFO_03620, MCKCALFO_03618, MCKCALFO_03619, MCKCALFO_03621, MCKCALFO_03615, MCKCALFO_03617, MCKCALFO_03616, MCKCALFO_02710, MCKCALFO_02017, MCKCALFO_01741, MCKCALFO_01740, MCKCALFO_01742, MCKCALFO_04369, MCKCALFO_04366, MCKCALFO_04367, MCKCALFO_04368, MCKCALFO_01736, MCKCALFO_01735, MCKCALFO_02120, MCKCALFO_02121, MCKCALFO_02119, MCKCALFO_02515, MCKCALFO_02513, MCKCALFO_02514, MCKCALFO_03753, MCKCALFO_04332, MCKCALFO_00089, MCKCALFO_00483, MCKCALFO_04331, MCKCALFO_04767, MCKCALFO_04766, MCKCALFO_04765, MCKCALFO_04769, MCKCALFO_04768, MCKCALFO_04770, MCKCALFO_02402, MCKCALFO_02403, MCKCALFO_02405, MCKCALFO_02404, MCKCALFO_02133, MCKCALFO_02132, MCKCALFO_02131, MCKCALFO_02130, MCKCALFO_04594, MCKCALFO_00281, MCKCALFO_00283, MCKCALFO_00276, MCKCALFO_00278, MCKCALFO_00282, MCKCALFO_00272, MCKCALFO_00284, MCKCALFO_00273, MCKCALFO_00277, MCKCALFO_00279, MCKCALFO_00274, MCKCALFO_00280, MCKCALFO_00275, MCKCALFO_02803, MCKCALFO_02801, MCKCALFO_03443, MCKCALFO_03441, MCKCALFO_03444, MCKCALFO_01183, MCKCALFO_01180, MCKCALFO_01181